1349.246 (emmamglass/ProbioticsAndWomensHealth): Styrene degradation
Organism: Streptococcus uberis
3 reactions and 8 genes.
The model file names no subsystems; reactions are grouped by the subsystem or pathway that their identifiers have in BiGG, VMH, KEGG or MetaCyc, so a group may be only a fragment of its pathway.
The model names genes by KEGG entries, such as sub:SUB1801. These are probably homologs, not this organism's own genes.

1. rxn03798 (rxn03798_c), EC 2.8.3.1
   Acetate + Lactoyl-CoA <=> Acetyl-CoA + L-Lactate  (cytosol)
   Genes: sub:SUB1801

2. Acrylamidase (rxn38278_c), EC 3.5.1.4
   Acrylamide + H2O => Acrylate + NH3  (cytosol)
   Genes: sub:SUB1020 or vei:Veis_0353 or fbt:D770_25305 or lagg:B0E33_10030 or sub:SUB1353

3. rxn03704 (rxn03704_c), EC 1.13.11.2
   3-Vinylcatechol + O2 => 2-Hydroxy-6-oxoocta-2,4,7-trienoate + H+  (cytosol)
   Genes: sub:SUB1766 or emu:EMQU_2386